One subsystem of AGORA 1.03 Lautropia mirabilis ATCC 51599, a genome-scale metabolic model of Lautropia mirabilis ATCC 51599: 4 reactions and 8 genes.

1. Cytochrome Cbb3 oxidase (Ubiquinol)
   4 proton [cytosol] + 0.5 O2 [cytosol] + Ubiquinol-8 [cytosol] -> Water [cytosol] + 4 proton [extracellular space] + Ubiquinone-8 [cytosol]
   Genes: 887898.3.peg.1536 and 887898.3.peg.1537 and 887898.3.peg.1538 and 887898.3.peg.1539

2. cytochrome-c oxidase (2 protons)
   2 Ferrocytochrome C + 2 proton + 0.5 O2 -> 2 Ferricytochrome c + Water  (cytosol)
   Genes: g.3587.peg.1089 or g.3587.peg.1611 or g.3587.peg.1292

3. Cytochrome oxidase, proton pump (Menaquinol)
   4 proton [cytosol] + Menaquinol 8 [cytosol] + 0.5 O2 [cytosol] -> Water [cytosol] + 4 proton [extracellular space] + Menaquinone 8 [cytosol]
   Genes: 887898.3.peg.1536 and 887898.3.peg.1537 and 887898.3.peg.1538 and 887898.3.peg.1539

4. Inorganic Diphosphatase, EC 3.6.1.1
   Water + Diphosphate -> proton + 2 hydrogenphosphate  (cytosol)
   Genes: g.3587.peg.1879

Genes: 887898.3.peg.1536, 887898.3.peg.1537, 887898.3.peg.1538, 887898.3.peg.1539, g.3587.peg.1089, g.3587.peg.1611, g.3587.peg.1292, g.3587.peg.1879

Subsystem: Oxidative phosphorylation